One subsystem of SRR9206140.asm1 (Gibbons-Lab/2021_microbiome_course_data), a genome-scale metabolic model of an organism or community that the file does not name: 33 reactions and 22 genes.
The model file names no subsystems; reactions are grouped by the subsystem or pathway that their identifiers have in BiGG, VMH, KEGG or MetaCyc, so a group may be only a fragment of its pathway.

1. Aminobutyraldehyde dehydrogenase, EC 1.2.1.-, 1.2.1.19, 1.2.1.3
   4-Aminobutanal + H2O + NAD+ → 4-Aminobutanoate + 2 H+ + NADH  (cytosol)
   Genes: k141_43_13

2. 4-aminobutyrate transaminase, EC 2.6.1.19
   4-Aminobutanoate + 2-Oxoglutarate → L-Glutamate + Succinic semialdehyde  (cytosol)
   Genes: k141_112_50 or k141_58_94

3. N-acetylglutamate synthase, EC 2.3.1.1
   Acetyl-CoA + L-Glutamate → N-Acetyl-L-glutamate + CoA + H+  (cytosol)
   Genes: k141_132_25

4. Acetylglutamate kinase, EC 2.7.2.8
   N-Acetyl-L-glutamate + ATP → N-Acetyl-L-glutamyl 5-phosphate + ADP  (cytosol)
   Genes: k141_95_39

5. N-acetyl-g-glutamyl-phosphate reductase, EC 1.2.1.38
   N-Acetyl-L-glutamate 5-semialdehyde + NADP+ + Phosphate ⇌ N-Acetyl-L-glutamyl 5-phosphate + H+ + NADPH  (cytosol)
   Genes: k141_112_51

6. Acetylornithine transaminase, EC 2.6.1.11
   N2-Acetyl-L-ornithine + 2-Oxoglutarate ⇌ N-Acetyl-L-glutamate 5-semialdehyde + L-Glutamate  (cytosol)
   Genes: k141_112_50

7. N-acetylornithine deacetylase
   N-Acetyl-L-glutamate 5-semialdehyde + H2O → Acetate + L-Glutamate 5-semialdehyde  (cytosol)
   Genes: k141_143_22

8. L-glutamate 5-semialdehyde dehydratase (spontaneous)
   L-Glutamate 5-semialdehyde → 1-Pyrroline-5-carboxylate + H2O + H+  (cytosol)
   Genes: none (spontaneous)

9. Pyrroline-5-carboxylate reductase, EC 1.5.1.2
   1-Pyrroline-5-carboxylate + 2 H+ + NADPH → NADP+ + L-Proline  (cytosol)
   Genes: k141_137_24

10. Pyrroline-5-carboxylate reductase(nadh), EC 1.5.1.2, 1.5.99.8
   1-Pyrroline-5-carboxylate + 2 H+ + NADH → NAD+ + L-Proline  (cytosol)
   Genes: k141_112_49 or k141_137_24

11. Ornithine transaminase, EC 2.6.1.13
   2-Oxoglutarate + Ornithine ⇌ L-Glutamate 5-semialdehyde + L-Glutamate  (cytosol)
   Genes: k141_112_50

12. Glutamate 5-kinase, EC 2.7.2.11
   ATP + L-Glutamate → ADP + L-Glutamate 5-phosphate  (cytosol)
   Genes: k141_112_3 or k141_82_1

13. Glutamate-5-semialdehyde dehydrogenase, EC 1.2.1.41
   L-Glutamate 5-phosphate + H+ + NADPH → L-Glutamate 5-semialdehyde + NADP+ + Phosphate  (cytosol)
   Genes: k141_82_1

14. Glutamate 5 semialdehyde dehydrogenase, EC 1.2.1.41
   L-Glutamate 5-phosphate + H+ + NADH → L-Glutamate 5-semialdehyde + NAD+ + Phosphate  (cytosol)
   Genes: k141_82_1

15. Succinate-semialdehyde dehydrogenase (NAD), EC 1.2.1.16, 1.2.1.24
   H2O + NAD+ + Succinic semialdehyde → 2 H+ + NADH + Succinate  (cytosol)
   Genes: k141_43_13

16. Succinate-semialdehyde dehydrogenase (NADP), EC 1.2.1.16, 1.2.1.79
   H2O + NADP+ + Succinic semialdehyde → 2 H+ + NADPH + Succinate  (cytosol)
   Genes: k141_43_13

17. Acetylornithine deacetylase, EC 3.5.1.14, 3.5.1.16
   N2-Acetyl-L-ornithine + H2O → Acetate + Ornithine  (cytosol)
   Genes: k141_143_22

18. Ornithine carbamoyltransferase, EC 2.1.3.3
   Carbamoyl phosphate + Ornithine ⇌ L-Citrulline + H+ + Phosphate  (cytosol)
   Genes: k141_82_2

19. Argininosuccinate synthase, EC 6.3.4.5
   L-Aspartate + ATP + L-Citrulline → AMP + N(omega)-(L-Arginino)succinate + H+ + Diphosphate  (cytosol)
   Genes: k141_112_17 or k141_112_52

20. Argininosuccinate lyase, EC 4.3.2.1
   N(omega)-(L-Arginino)succinate ⇌ L-Arginine + Fumarate  (cytosol)
   Genes: k141_112_17

21. Arginine decarboxylase, EC 4.1.1.19
   L-Arginine + H+ → Agmatine + CO2  (cytosol)
   Genes: k141_95_40

22. L Arginine pyruvate transaminase, EC 2.6.1.84
   L-Arginine + Pyruvate ⇌ 2-Oxoarginine + L-Alanine  (cytosol)
   Genes: k141_24_31

23. Aminopeptidase (pro-gly)
   H2O + L-Prolinylglycine → Glycine + L-Proline  (cytosol)
   Genes: k141_107_25 or k141_54_177

24. Arginine decarboxylase, EC 4.1.1.19
   L-Arginine + H+ → Agmatine + CO2  (periplasm)
   Genes: k141_95_40

25. Carbamoyl-phosphate synthase (glutamine-hydrolysing), EC 6.3.5.5
   2 ATP + L-Glutamine + H2O + Bicarbonate → 2 ADP + Carbamoyl phosphate + L-Glutamate + 2 H+ + Phosphate  (cytosol)
   Genes: k141_79_25 or k141_79_26 or (k141_127_17 and k141_79_26) or (k141_79_25 and k141_79_26)

26. 5-methylthioribose kinase, EC 2.7.1.100
   5-Methylthio-D-ribose + ATP → 5-Methylthio-5-deoxy-D-ribose 1-phosphate + ADP + H+  (cytosol)

27. 5-methylthioribose-1-phosphate isomerase, EC 5.3.1.23
   5-Methylthio-5-deoxy-D-ribose 1-phosphate ⇌ 5-Methylthio-5-deoxy-D-ribulose 1-phosphate  (cytosol)

28. 5-Methylthio-5-deoxy-D-ribulose 1-phosphate dehydratase, EC 4.2.1.109
   5-Methylthio-5-deoxy-D-ribulose 1-phosphate → 2,3-diketo-5-methylthio-1-phosphopentane + H2O  (cytosol)

29. L erythro 4 Hydroxyglutamate2 oxoglutarate aminotransferase, EC 2.6.1.23
   2-Oxoglutarate + L erythro 4 Hydroxyglutamate → 4 Hydroxy 2 oxoglutarate + L-Glutamate  (cytosol)
   Genes: k141_132_22 or k141_24_31

30. Trans-4-Hydroxy-L-proline:NAD+ 5-oxidoreductase Arginine and proline metabolism EC:1.5.1.2, EC 1.5.1.12
   Trans 4 Hydroxy L proline + NAD+ ⇌ L 1 Pyrroline 3 hydroxy 5 carboxylate + 2 H+ + NADH  (cytosol)

31. PY5CCR
   L 1 Pyrroline 3 hydroxy 5 carboxylate + NADH + 2 H+ → Trans 4 Hydroxy L proline + NAD+  (cytosol)
   Genes: k141_137_24

32. PY5CCR2
   L 1 Pyrroline 3 hydroxy 5 carboxylate + NADPH + 2 H+ → Trans 4 Hydroxy L proline + NADP+  (cytosol)
   Genes: k141_137_24

33. PY5CDHE
   L 1 Pyrroline 3 hydroxy 5 carboxylate + 2 H2O + NADP+ → L erythro 4 Hydroxyglutamate + H+ + NADPH  (cytosol)

Subsystem: Arginine and proline metabolism